374_genome (pavan-kumar-s/community_modelling): (R)-cysteate degradation
Organism: an organism or community that the file does not name
7 reactions and 2 genes.

- 2-Oxoglutarate + L-Aspartate <=> L-Glutamate + Oxaloacetate in the cytosol. L-Aspartate:2-oxoglutarate aminotransferase (EC 2.6.1.1), encoded by NODE_1_327083_328207.
- 2-Oxoglutarate + L-Phenylalanine <=> L-Glutamate + Phenylpyruvate in the cytosol. L-Phenylalanine:2-oxoglutarate aminotransferase (EC 2.6.1.57), encoded by NODE_1_327083_328207 or NODE_2_317355_316198.
- 2-Oxoglutarate + L-Tyrosine <=> L-Glutamate + p-hydroxyphenylpyruvate in the cytosol. L-Tyrosine:2-oxoglutarate aminotransferase (EC 2.6.1.57), encoded by NODE_1_327083_328207 or NODE_2_317355_316198.
- 2-Oxoglutarate + L-Cysteine <=> L-Glutamate + Mercaptopyruvate in the cytosol. L-Cysteine:2-oxoglutarate aminotransferase (EC 2.6.1.1), encoded by NODE_1_327083_328207.
- 2-Oxoglutarate + L-Cysteate <=> L-Glutamate + 3-Sulfopyruvate in the cytosol. L-Cysteate:2-oxoglutarate aminotransferase (EC 2.6.1.1), encoded by NODE_1_327083_328207.
- 2-Oxoglutarate + 3-Sulfinoalanine <=> L-Glutamate + 3-Sulfinopyruvate in the cytosol. 3-Sulfino-L-alanine:2-oxoglutarate aminotransferase (EC 2.6.1.1), encoded by NODE_1_327083_328207.
- 2-Oxoglutarate + (2S,4R)-2-amino-4-hydroxypentanedioate <=> L-Glutamate + (2R)-2-hydroxy-4-oxopentanedioate in the cytosol. L-erythro-4-Hydroxyglutamate:2-oxoglutarate aminotransferase (EC 2.6.1.1), encoded by NODE_1_327083_328207.